One subsystem of blankName (saracardoso/Metabolic_Models), a genome-scale metabolic model of Homo sapiens: 74 reactions and 66 genes.

reaction | equation | compartment | EC | gene rule | PMID
MAR00453 | glyceraldehyde + H+ + NADPH ⇌ glycerol + NADP+ | cytosol | 1.1.1.1, 1.1.1.2, 1.1.1.21, 1.1.1.72 | AKR1B1 or AKR1A1 or ADH6 or ADH1A or ADH7 or ADH1B or ADH5 or AKR1B10 or ADH4 or ADH1C | 11716357, 6753936, 6815419, 8916913, 9693960
MAR00456 | glyceraldehyde + H2O + NAD+ → glycerate + 2 H+ + NADH | cytosol | 1.2.1.3 | ALDH3A2 or ALDH2 or ALDH1B1 or ALDH9A1 or ALDH7A1 | 12705826, 170276, 6189823, 6285247, 8155713 Closed in the default model.
MAR00458 | glycerol + NADP+ → glyceraldehyde + H+ + NADPH | mitochondria | 1.1.1.1, 1.1.1.2, 1.1.1.21, 1.1.1.72 | AKR1B1 or AKR1A1 or ADH6 or ADH1A or ADH7 or ADH1B or ADH5 or AKR1B10 or ADH4 or ADH1C | 11716357, 6753936, 6815419, 8916913, 9693960 Closed in the default model.
MAR00459 | glyceraldehyde + H2O + NAD+ → glycerate + 2 H+ + NADH | mitochondria | 1.2.1.3 | ALDH3A2 or ALDH2 or ALDH1B1 or ALDH9A1 or ALDH7A1 | 12705826, 170276, 6189823, 6285247, 8155713 Closed in the default model.
MAR00486 | lauroyl-CoA + sn-glycerol-3-phosphate → 1-acylglycerol-3P-laur + CoA | cytosol | 2.3.1.15 | GPAM or GPAT3 or GPAT4 or GPAT2 | 12573444, 17170135, 17389595 Closed in the default model.
MAR00487 | sn-glycerol-3-phosphate + tridecanoyl-CoA → 1-acylglycerol-3P-tridec + CoA | cytosol | 2.3.1.15 | GPAM or GPAT3 or GPAT4 or GPAT2 | 12573444, 17170135, 17389595 Closed in the default model.
MAR00488 | myristoyl-CoA + sn-glycerol-3-phosphate → 1-acylglycerol-3P-myrist + CoA | cytosol | 2.3.1.15 | GPAM or GPAT3 or GPAT4 or GPAT2 | 12573444, 17170135, 17389595 Closed in the default model.
MAR00489 | (9E)-tetradecenoyl-CoA + sn-glycerol-3-phosphate → 1-acylglycerol-3P-9-tetrade + CoA | cytosol | 2.3.1.15 | GPAM or GPAT3 or GPAT4 or GPAT2 | 12573444, 17170135, 17389595 Closed in the default model.
MAR00490 | (7Z)-tetradecenoyl-CoA + sn-glycerol-3-phosphate → 1-acylglycerol-3P-7-tetrade + CoA | cytosol | 2.3.1.15 | GPAM or GPAT3 or GPAT4 or GPAT2 | 12573444, 17170135, 17389595 Closed in the default model.
MAR00491 | 5-tetradecenoyl-CoA + sn-glycerol-3-phosphate → 1-acylglycerol-3P-5-tetrade + CoA | cytosol | 2.3.1.15 | GPAM or GPAT3 or GPAT4 or GPAT2 | 12573444, 17170135, 17389595 Closed in the default model.
MAR00492 | pentadecanoyl-CoA + sn-glycerol-3-phosphate → 1-acylglycerol-3P-pentade + CoA | cytosol | 2.3.1.15 | GPAM or GPAT3 or GPAT4 or GPAT2 | 12573444, 17170135, 17389595 Closed in the default model.
MAR00493 | palmitoyl-CoA + sn-glycerol-3-phosphate → 1-acylglycerol-3P-palm + CoA | cytosol | 2.3.1.15 | GPAM or GPAT3 or GPAT4 or GPAT2 | 12573444, 17170135, 17389595 Closed in the default model.
MAR00494 | palmitoleoyl-CoA + sn-glycerol-3-phosphate → 1-acylglycerol-3P-palmn + CoA | cytosol | 2.3.1.15 | GPAM or GPAT3 or GPAT4 or GPAT2 | 12573444, 17170135, 17389595 Closed in the default model.
MAR00495 | 7-hexadecenoyl-CoA + sn-glycerol-3-phosphate → 1-acylglycerol-3P-7-hexade + CoA | cytosol | 2.3.1.15 | GPAM or GPAT3 or GPAT4 or GPAT2 | 12573444, 17170135, 17389595 Closed in the default model.
MAR00496 | heptadecanoyl-CoA + sn-glycerol-3-phosphate → 1-acylglycerol-3P-heptade + CoA | cytosol | 2.3.1.15 | GPAM or GPAT3 or GPAT4 or GPAT2 | 12573444, 17170135, 17389595 Closed in the default model.
MAR00497 | (10Z)-heptadecenoyl-CoA + sn-glycerol-3-phosphate → 1-acylglycerol-3P-10-heptade + CoA | cytosol | 2.3.1.15 | GPAM or GPAT3 or GPAT4 or GPAT2 | 12573444, 17170135, 17389595 Closed in the default model.
MAR00498 | 9-heptadecenoyl-CoA + sn-glycerol-3-phosphate → 1-acylglycerol-3P-9-heptade + CoA | cytosol | 2.3.1.15 | GPAM or GPAT3 or GPAT4 or GPAT2 | 12573444, 17170135, 17389595 Closed in the default model.
MAR00499 | sn-glycerol-3-phosphate + stearoyl-CoA → 1-acylglycerol-3P-stea + CoA | cytosol | 2.3.1.15 | GPAM or GPAT3 or GPAT4 or GPAT2 | 12573444, 17170135, 17389595 Closed in the default model.
MAR00500 | (13Z)-octadecenoyl-CoA + sn-glycerol-3-phosphate → 1-acylglycerol-3P-13-octade + CoA | cytosol | 2.3.1.15 | GPAM or GPAT3 or GPAT4 or GPAT2 | 12573444, 17170135, 17389595 Closed in the default model.
MAR00501 | cis-vaccenoyl-CoA + sn-glycerol-3-phosphate → 1-acylglycerol-3P-cis-vac + CoA | cytosol | 2.3.1.15 | GPAM or GPAT3 or GPAT4 or GPAT2 | 12573444, 17170135, 17389595 Closed in the default model.
MAR00502 | oleoyl-CoA + sn-glycerol-3-phosphate → 1-acylglycerol-3P-ol + CoA | cytosol | 2.3.1.15 | GPAM or GPAT3 or GPAT4 or GPAT2 | 12573444, 17170135, 17389595 Closed in the default model.
MAR00503 | (9E)-octadecenoyl-CoA + sn-glycerol-3-phosphate → 1-acylglycerol-3P-9-octade + CoA | cytosol | 2.3.1.15 | GPAM or GPAT3 or GPAT4 or GPAT2 | 12573444, 17170135, 17389595 Closed in the default model.
MAR00504 | (7Z)-octadecenoyl-CoA + sn-glycerol-3-phosphate → 1-acylglycerol-3P-7-octade + CoA | cytosol | 2.3.1.15 | GPAM or GPAT3 or GPAT4 or GPAT2 | 12573444, 17170135, 17389595 Closed in the default model.
MAR00505 | (6Z,9Z)-octadecadienoyl-CoA + sn-glycerol-3-phosphate → 1-acylglycerol-3P-6,9-octa + CoA | cytosol | 2.3.1.15 | GPAM or GPAT3 or GPAT4 or GPAT2 | 12573444, 17170135, 17389595 Closed in the default model.
MAR00506 | nonadecanoyl-CoA + sn-glycerol-3-phosphate → 1-acylglycerol-3P-nanode + CoA | cytosol | 2.3.1.15 | GPAM or GPAT3 or GPAT4 or GPAT2 | - Closed in the default model.
MAR00507 | eicosanoyl-CoA + sn-glycerol-3-phosphate → 1-acylglycerol-3P-eico + CoA | cytosol | 2.3.1.15 | GPAM or GPAT3 or GPAT4 or GPAT2 | 12573444, 17170135, 17389595 Closed in the default model.
MAR00508 | (13Z)-eicosenoyl-CoA + sn-glycerol-3-phosphate → 1-acylglycerol-3P-13-eicose + CoA | cytosol | 2.3.1.15 | GPAM or GPAT3 or GPAT4 or GPAT2 | 12573444, 17170135, 17389595 Closed in the default model.
MAR00509 | (11Z)-eicosenoyl-CoA + sn-glycerol-3-phosphate → 1-acylglycerol-3P-11-eico + CoA | cytosol | 2.3.1.15 | GPAM or GPAT3 or GPAT4 or GPAT2 | 12573444, 17170135, 17389595 Closed in the default model.
MAR00510 | 9-eicosenoyl-CoA + sn-glycerol-3-phosphate → 1-acylglycerol-3P-9-eicose + CoA | cytosol | 2.3.1.15 | GPAM or GPAT3 or GPAT4 or GPAT2 | 12573444, 17170135, 17389595 Closed in the default model.
MAR00511 | (8Z,11Z)-eicosadienoyl-CoA + sn-glycerol-3-phosphate → 1-acylglycerol-3P-8,11-eico + CoA | cytosol | 2.3.1.15 | GPAM or GPAT3 or GPAT4 or GPAT2 | 12573444, 17170135, 17389595 Closed in the default model.
MAR00512 | (5Z,8Z,11Z)-eicosatrienoyl-CoA + sn-glycerol-3-phosphate → 1-acylglycerol-3P-5,8,11-eico + CoA | cytosol | 2.3.1.15 | GPAM or GPAT3 or GPAT4 or GPAT2 | 12573444, 17170135, 17389595 Closed in the default model.
MAR00513 | heneicosanoyl-CoA + sn-glycerol-3-phosphate → 1-acylglycerol-3P-heneico + CoA | cytosol | 2.3.1.15 | GPAM or GPAT3 or GPAT4 or GPAT2 | - Closed in the default model.
MAR00514 | docosanoyl-CoA + sn-glycerol-3-phosphate → 1-acylglycerol-3P-docosa + CoA | cytosol | 2.3.1.15 | GPAM or GPAT3 or GPAT4 or GPAT2 | 12573444, 17170135, 17389595 Closed in the default model.
MAR00515 | (13Z)-docosenoyl-CoA + sn-glycerol-3-phosphate → 1-acylglycerol-3P-13-docose + CoA | cytosol | 2.3.1.15 | GPAM or GPAT3 or GPAT4 or GPAT2 | 12573444, 17170135, 17389595 Closed in the default model.
MAR00516 | (11Z)-docosenoyl-CoA + sn-glycerol-3-phosphate → 1-acylglycerol-3P-11-docose + CoA | cytosol | 2.3.1.15 | GPAM or GPAT3 or GPAT4 or GPAT2 | 12573444, 17170135, 17389595 Closed in the default model.
MAR00517 | sn-glycerol-3-phosphate + tricosanoyl-CoA → 1-acylglycerol-3P-trico + CoA | cytosol | 2.3.1.15 | GPAM or GPAT3 or GPAT4 or GPAT2 | 12573444, 17170135, 17389595 Closed in the default model.
MAR00518 | sn-glycerol-3-phosphate + tetracosanoyl-CoA → 1-acylglycerol-3P-tetraco + CoA | cytosol | 2.3.1.15 | GPAM or GPAT3 or GPAT4 or GPAT2 | 12573444, 17170135, 17389595 Closed in the default model.
MAR00519 | (15Z)-tetracosenoyl-CoA + sn-glycerol-3-phosphate → 1-acylglycerol-3P-15-tetra + CoA | cytosol | 2.3.1.15 | GPAM or GPAT3 or GPAT4 or GPAT2 | 12573444, 17170135, 17389595 Closed in the default model.
MAR00520 | hexacosanoyl-CoA + sn-glycerol-3-phosphate → 1-acylglycerol-3P-hexacosa + CoA | cytosol | 2.3.1.15 | GPAM or GPAT3 or GPAT4 or GPAT2 | 12573444, 17170135, 17389595 Closed in the default model.
MAR00521 | hexacosenoyl-CoA + sn-glycerol-3-phosphate → 1-acylglycerol-3P-hexecose + CoA | cytosol | 2.3.1.15 | GPAM or GPAT3 or GPAT4 or GPAT2 | 12573444, 17170135, 17389595 Closed in the default model.
MAR00522 | linolenoyl-CoA + sn-glycerol-3-phosphate → 1-acylglycerol-3P-linolen + CoA | cytosol | 2.3.1.15 | GPAM or GPAT3 or GPAT4 or GPAT2 | 12573444, 17170135, 17389595 Closed in the default model.
MAR00523 | (6Z,9Z,12Z,15Z)-octadecatetraenoyl-CoA + sn-glycerol-3-phosphate → 1-acylglycerol-3P-6,9,12,15-octa + CoA | cytosol | 2.3.1.15 | GPAM or GPAT3 or GPAT4 or GPAT2 | 12573444, 17170135, 17389595 Closed in the default model.
MAR00524 | (8Z,11Z,14Z,17Z)-eicosatetraenoyl-CoA + sn-glycerol-3-phosphate → 1-acylglycerol-3P-8,11,14,17-eico + CoA | cytosol | 2.3.1.15 | GPAM or GPAT3 or GPAT4 or GPAT2 | 12573444, 17170135, 17389595 Closed in the default model.
MAR00525 | (5Z,8Z,11Z,14Z,17Z)-eicosapentaenoyl-CoA + sn-glycerol-3-phosphate → 1-acylglycerol-3P-5,8,11,14,17-eico + CoA | cytosol | 2.3.1.15 | GPAM or GPAT3 or GPAT4 or GPAT2 | 12573444, 17170135, 17389595 Closed in the default model.
MAR00526 | (7Z,10Z,13Z,16Z,19Z)-docosapentaenoyl-CoA + sn-glycerol-3-phosphate → 1-acylglycerol-3P-7,10,13,16,19-docosa + CoA | cytosol | 2.3.1.15 | GPAM or GPAT3 or GPAT4 or GPAT2 | 12573444, 17170135, 17389595 Closed in the default model.
MAR00527 | (9Z,12Z,15Z,18Z,21Z)-tetracosapentaenoyl-CoA + sn-glycerol-3-phosphate → 1-acylglycerol-3P-9,12,15,18,21-tetra + CoA | cytosol | 2.3.1.15 | GPAM or GPAT3 or GPAT4 or GPAT2 | 12573444, 17170135, 17389595 Closed in the default model.
MAR00528 | (6Z,9Z,12Z,15Z,18Z,21Z)-tetracosahexaenoyl-CoA + sn-glycerol-3-phosphate → 1-acylglycerol-3P-6,9,12,15,18,21-tetra + CoA | cytosol | 2.3.1.15 | GPAM or GPAT3 or GPAT4 or GPAT2 | 12573444, 17170135, 17389595 Closed in the default model.
MAR00529 | (4Z,7Z,10Z,13Z,16Z,19Z)-docosahexaenoyl-CoA + sn-glycerol-3-phosphate → 1-acylglycerol-3P-4,7,10,13,16,19-doco + CoA | cytosol | 2.3.1.15 | GPAM or GPAT3 or GPAT4 or GPAT2 | 12573444, 17170135, 17389595 Closed in the default model.
MAR00530 | (11Z,14Z,17Z)-eicosatrienoyl-CoA + sn-glycerol-3-phosphate → 1-acylglycerol-3P-11,14,17-eico + CoA | cytosol | 2.3.1.15 | GPAM or GPAT3 or GPAT4 or GPAT2 | 12573444, 17170135, 17389595 Closed in the default model.
MAR00531 | 13,16,19-docosatrienoyl-CoA + sn-glycerol-3-phosphate → 1-acylglycerol-3P-13,16,19-doco + CoA | cytosol | 2.3.1.15 | GPAM or GPAT3 or GPAT4 or GPAT2 | 12573444, 17170135, 17389595 Closed in the default model.
MAR00532 | 10,13,16,19-docosatetraenoyl-CoA + sn-glycerol-3-phosphate → 1-acylglycerol-3P-10,13,16,19-doco + CoA | cytosol | 2.3.1.15 | GPAM or GPAT3 or GPAT4 or GPAT2 | 12573444, 17170135, 17389595 Closed in the default model.
MAR00533 | 12,15,18,21-tetracosatetraenoyl-CoA + sn-glycerol-3-phosphate → 1-acylglycerol-3P-12,15,18,21-tetra + CoA | cytosol | 2.3.1.15 | GPAM or GPAT3 or GPAT4 or GPAT2 | 12573444, 17170135, 17389595 Closed in the default model.
MAR00534 | linoleoyl-CoA + sn-glycerol-3-phosphate → 1-acylglycerol-3P-lin + CoA | cytosol | 2.3.1.15 | GPAM or GPAT3 or GPAT4 or GPAT2 | 12573444, 17170135, 17389595 Closed in the default model.
MAR00535 | gamma-linolenoyl-CoA + sn-glycerol-3-phosphate → 1-acylglycerol-3P-gamma-lin + CoA | cytosol | 2.3.1.15 | GPAM or GPAT3 or GPAT4 or GPAT2 | 12573444, 17170135, 17389595 Closed in the default model.
MAR00536 | dihomo-gamma-linolenoyl-CoA + sn-glycerol-3-phosphate → 1-acylglycerol-3P-dihomo-gamma + CoA | cytosol | 2.3.1.15 | GPAM or GPAT3 or GPAT4 or GPAT2 | 12573444, 17170135, 17389595 Closed in the default model.
MAR00537 | arachidonyl-CoA + sn-glycerol-3-phosphate → 1-acylglycerol-3P-arach + CoA | cytosol | 2.3.1.15 | GPAM or GPAT3 or GPAT4 or GPAT2 | 12573444, 17170135, 17389595 Closed in the default model.
MAR00538 | (7Z,10Z,13Z,16Z)-docosatetraenoyl-CoA + sn-glycerol-3-phosphate → 1-acylglycerol-3P-7,10,13,16-docosa + CoA | cytosol | 2.3.1.15 | GPAM or GPAT3 or GPAT4 or GPAT2 | 12573444, 17170135, 17389595 Closed in the default model.
MAR00539 | (9Z,12Z,15Z,18Z)-tetracosatetraenoyl-CoA + sn-glycerol-3-phosphate → 1-acylglycerol-3P-9,12,15,18-tetraco + CoA | cytosol | 2.3.1.15 | GPAM or GPAT3 or GPAT4 or GPAT2 | 12573444, 17170135, 17389595 Closed in the default model.
MAR00540 | (6Z,9Z,12Z,15Z,18Z)-tetracosapentaenoyl-CoA + sn-glycerol-3-phosphate → 1-acylglycerol-3P-6,9,12,15,18-tetraco + CoA | cytosol | 2.3.1.15 | GPAM or GPAT3 or GPAT4 or GPAT2 | 12573444, 17170135, 17389595 Closed in the default model.
MAR00541 | (4Z,7Z,10Z,13Z,16Z)-docosapentaenoyl-CoA + sn-glycerol-3-phosphate → 1-acylglycerol-3P-4,7,10,13,16-docosa + CoA | cytosol | 2.3.1.15 | GPAM or GPAT3 or GPAT4 or GPAT2 | 12573444, 17170135, 17389595 Closed in the default model.
MAR00542 | (11Z,14Z)-eicosadienoyl-CoA + sn-glycerol-3-phosphate → 1-acylglycerol-3P-11,14-eicosa + CoA | cytosol | 2.3.1.15 | GPAM or GPAT3 or GPAT4 or GPAT2 | 12573444, 17170135, 17389595 Closed in the default model.
MAR00543 | (13Z,16Z)-docosadienoyl-CoA + sn-glycerol-3-phosphate → 1-acylglycerol-3P-13,16-docosa + CoA | cytosol | 2.3.1.15 | GPAM or GPAT3 or GPAT4 or GPAT2 | 12573444, 17170135, 17389595 Closed in the default model.
MAR00544 | 10,13,16-docosatrienoyl-CoA + sn-glycerol-3-phosphate → 1-acylglycerol-3P-10,13,16-docosa + CoA | cytosol | 2.3.1.15 | GPAM or GPAT3 or GPAT4 or GPAT2 | 12573444, 17170135, 17389595 Closed in the default model.
MAR00673 | 1-acylglycerol-LD-TG1 pool + ATP → ADP + H+ + 1-acylglycerol-3P pool | cytosol | 2.7.1.94 | AGK | -
MAR00588 | 1-acylglycerol-3P pool + acyl-CoA pool → CoA + phosphatidate-LD-TAG pool | cytosol | 2.3.1.51 | ABHD5 or AGPAT4 or MBOAT2 or AGPAT5 or AGPAT3 or AGPAT2 or MBOAT1 or LCLAT1 or AGPAT1 | 16620771 Closed in the default model.
MAR00596 | H2O + phosphatidate-LD-TAG pool → 1,2-diacylglycerol-LD-TAG pool + Pi | cytosol | 3.1.3.4 | PLPP1 or LPIN2 or PLPPR2 or PLPPR4 or PLPPR3 or LPIN3 or LPIN1 or PLPP2 or PLPP5 or PLPP3 or PLPP4 | 15258914, 8403799 Closed in the default model.
MAR00674 | 1-acylglycerol-LD-PC pool + ATP → ADP + H+ + 1-acylglycerol-3P pool | cytosol | 2.7.1.94 | AGK | -
MAR00675 | 1-acylglycerol-LD-PE pool + ATP → ADP + H+ + 1-acylglycerol-3P pool | cytosol | 2.7.1.94 | AGK | -
MAR00676 | 1-acylglycerol-LD-PS pool + ATP → ADP + H+ + 1-acylglycerol-3P pool | cytosol | 2.7.1.94 | AGK | -
MAR00677 | 1-acylglycerol-LD-PI pool + ATP → ADP + H+ + 1-acylglycerol-3P pool | cytosol | 2.7.1.94 | AGK | -
MAR00678 | 1-acylglycerol-LD-SM pool + ATP → ADP + H+ + 1-acylglycerol-3P pool | cytosol | 2.7.1.94 | AGK | -
MAR04296 | ethanolamine-phosphate + H2O → acetaldehyde + H+ + NH3 + Pi | cytosol | 4.2.3.2 | ETNPPL | 5498429 Closed in the default model.
MAR04390 | DHAP + H2O → glycerone + Pi | extracellular | 3.1.3.1 | ALPL or ALPP or ALPG or ALPI | 1730777, 3042787 Closed in the default model.
MAR05254 | H2O + PC-LD pool → 2-lysolecithin pool + H+ + fatty acid pool | lysosome | 3.1.1.4 | PLA2G10 or PLA2G3 or PLA2G4C or PLA2G4A or PLA2G2D or PLA2G12A or PLA2G5 or PLA2G12B or PLA2G2F or PLA2G4D or PLB1 or PLA2G4F or JMJD7-PLA2G4B or PLA2G1B or PLAAT3 or PLA2G6 or PLA2G2C or PLA2G4E or PLA2G2A or PLA2G2E or PLA2G4B | 11275266, 14744027, 7356635 Closed in the default model.

Genes: AKR1B1, AKR1A1, ADH6, ADH1A, ADH7, ADH1B, ADH5, AKR1B10, ADH4, ADH1C, ALDH3A2, ALDH2, ALDH1B1, ALDH9A1, ALDH7A1, GPAM, GPAT3, GPAT4, GPAT2, ABHD5, AGPAT4, MBOAT2, AGPAT5, AGPAT3, AGPAT2, MBOAT1, LCLAT1, AGPAT1, PLPP1, LPIN2, PLPPR2, PLPPR4, PLPPR3, LPIN3, LPIN1, PLPP2, PLPP5, PLPP3, PLPP4, AGK, ETNPPL, ALPL, ALPP, ALPG, ALPI, PLA2G10, PLA2G3, PLA2G4C, PLA2G4A, PLA2G2D, PLA2G12A, PLA2G5, PLA2G12B, PLA2G2F, PLA2G4D, PLB1, PLA2G4F, JMJD7-PLA2G4B, PLA2G1B, PLAAT3, PLA2G6, PLA2G2C, PLA2G4E, PLA2G2A, PLA2G2E, PLA2G4B

Subsystem: Glycerolipid metabolism